blankName (saracardoso/Metabolic_Models): Glycosphingolipid metabolism
Organism: Homo sapiens
21 reactions and 78 genes.

- glucosylceramide pool + H2O → ceramide pool + glucose in the lysosome. MAR00787 (EC 3.2.1.45), encoded by GBA1 or SAPCD1.
- dehydroepiandrosterone sulfate + H2O → dehydroepiandrosterone + H+ + sulfate in the cytosol. MAR00794 (EC 3.1.6.2), encoded by STS.
- H2O + SM pool → ceramide pool + H+ + phosphocholine in the lysosome. MAR00797 (EC 3.1.4.12), encoded by SMPD3 or SMPD2 or SMPD4 or SMPD1 or ENPP7. Closed in the default model.
- globoside + H2O → globotriaosylceramide + N-acetylgalactosamine in the lysosome. MAR00808 (EC 3.2.1.52), encoded by HEXB or HEXD or HEXA.
- globotriaosylceramide + H2O → galactose + LacCer pool in the lysosome. MAR00804 (EC 3.2.1.52), encoded by HEXB or HEXD or HEXA.
- GM1 + H2O → galactose + GM2 in the lysosome. MAR00832 (EC 3.2.1.23), encoded by LCT and GLB1L and GLB1 and TMPPE.
- GM2 + GM2A → GM2A-GM2 in the lysosome. MAR00835, encoded by GM2A.
- GM2A-GM2 + H2O → GM2A + GM3 + N-acetylgalactosamine in the lysosome. MAR00836 (EC 3.2.1.52), encoded by HEXB or HEXD or HEXA.
- GM3 + H2O → LacCer pool + N-acetylneuraminate in the lysosome. MAR00826 (EC 3.2.1.18), encoded by NEU2 or NEU3 or NEU4 or NEU1.
- H2O + psychosine → galactose + sphingosine in the lysosome. MAR00914 (EC 3.2.1.46), encoded by GALC. PMID 8281145.
- ceramide pool + UDP-galactose → D-galactosyl-N-acylsphingosine + H+ + UDP in the cytosol. MAR00919 (EC 2.4.1.45), encoded by UGT8. PMID 9125199, 423891, 423891, 423891, 9125199, 9125199.
- D-galactosyl-N-acylsphingosine + UDP-galactose → digalactosylceramide + H+ + UDP in the cytosol. MAR00924 (EC 2.4.1.-), encoded by GLT8D1 or B4GALT7 or PIGV or PIGB or POMGNT1 or B4GALT1 or UGGT2 or GALNTL5 or GALNT7 or B4GALT2 or A4GNT or B4GALT6 or PIGZ or GLT8D2 or B4GALT4 or GCNT7 or STT3A or UGGT1 or B4GALNT3 or PIGM or OGT or GBGT1 or B3GNT7 or B4GALT5 or B4GALT3 or B3GALT2 or B3GALNT2 or POGLUT1 or STT3B or B4GALNT2 or MGAT5B or B3GNT2 or B3GALT1 or FUT9 or POFUT3 or QTGAL or B3GNT4 or B3GNT5 or B3GNT8 or B3GNT3 or FUT7 or B4GALNT4 or B3GALT5 or B3GLCT or ALG1L1P or FUT4 or POFUT4 or B3GNT6 or GLT6D1 or MGAT4D or B3GNT9 or ALG1L2. PMID 7930586, 7930586, 7930586.
- ceramide pool + UDP-galactose → D-galactosyl-N-acylsphingosine + H+ + UDP in the Golgi apparatus. MAR00920 (EC 2.4.1.45), encoded by UGT8. PMID 9125199, 423891, 423891, 423891, 9125199, 9125199.
- D-galactosyl-N-acylsphingosine + UDP-galactose → digalactosylceramide + H+ + UDP in the Golgi apparatus. MAR00925 (EC 2.4.1.-), encoded by GLT8D1 or B4GALT7 or PIGV or PIGB or POMGNT1 or B4GALT1 or UGGT2 or GALNTL5 or GALNT7 or B4GALT2 or A4GNT or B4GALT6 or PIGZ or GLT8D2 or B4GALT4 or GCNT7 or STT3A or UGGT1 or B4GALNT3 or PIGM or OGT or GBGT1 or B3GNT7 or B4GALT5 or B4GALT3 or B3GALT2 or B3GALNT2 or POGLUT1 or STT3B or B4GALNT2 or MGAT5B or B3GNT2 or B3GALT1 or FUT9 or POFUT3 or QTGAL or B3GNT4 or B3GNT5 or B3GNT8 or B3GNT3 or FUT7 or B4GALNT4 or B3GALT5 or B3GLCT or ALG1L1P or FUT4 or POFUT4 or B3GNT6 or GLT6D1 or MGAT4D or B3GNT9 or ALG1L2. PMID 7930586, 7930586, 7930586. Closed in the default model.
- ceramide pool + UDP-galactose → D-galactosyl-N-acylsphingosine + H+ + UDP in the endoplasmic reticulum. MAR00921 (EC 2.4.1.45), encoded by UGT8. PMID 9125199, 423891, 423891, 423891, 9125199, 9125199.
- glucosylceramide pool + UDP-galactose → H+ + LacCer pool + UDP in the cytosol. MAR00926 (EC 2.4.1.-), encoded by GLT8D1 or B4GALT7 or PIGV or PIGB or POMGNT1 or B4GALT1 or UGGT2 or GALNTL5 or GALNT7 or B4GALT2 or A4GNT or B4GALT6 or PIGZ or GLT8D2 or B4GALT4 or GCNT7 or STT3A or UGGT1 or B4GALNT3 or PIGM or OGT or GBGT1 or B3GNT7 or B4GALT5 or B4GALT3 or B3GALT2 or B3GALNT2 or POGLUT1 or STT3B or B4GALNT2 or MGAT5B or B3GNT2 or B3GALT1 or FUT9 or POFUT3 or QTGAL or B3GNT4 or B3GNT5 or B3GNT8 or B3GNT3 or FUT7 or B4GALNT4 or B3GALT5 or B3GLCT or ALG1L1P or FUT4 or POFUT4 or B3GNT6 or GLT6D1 or MGAT4D or B3GNT9 or ALG1L2. PMID 11172001, 11172001, 11172001. Closed in the default model.
- UDP-galactose + ceramide pool → H+ + UDP + D-galactosyl-N-acylsphingosine in the extracellular. N-Acylsphingosine Galactosyltransferase (EC 2.4.1.47), no gene assigned. PMID 423891, 9125199. Closed in the default model.
- UDP-galactose + ceramide pool → H+ + UDP + D-galactosyl-N-acylsphingosine in the nucleus. N-Acylsphingosine Galactosyltransferase (EC 2.4.1.47), no gene assigned. PMID 423891, 9125199. Closed in the default model.
- H2O + sulfatide → D-galactosyl-N-acylsphingosine + H+ + sulfate in the lysosome. MAR00790 (EC 3.1.6.8), encoded by ARSD or ARSA or ARSL.
- D-galactosyl-N-acylsphingosine + PAPS → H+ + PAP + sulfatide in the lysosome. MAR00792 (EC 2.8.2.11), encoded by GAL3ST1.
- D-galactosyl-N-acylsphingosine + H2O → ceramide pool + glucose in the lysosome. MAR00793 (EC 3.2.1.46), encoded by GALC.

Genes: GBA1, SAPCD1, ARSD, ARSA, ARSL, GAL3ST1, GALC, STS, SMPD3, SMPD2, SMPD4, SMPD1, ENPP7, HEXB, HEXD, HEXA, NEU2, NEU3, NEU4, NEU1, LCT, GLB1L, GLB1, TMPPE, GM2A, UGT8, GLT8D1, B4GALT7, PIGV, PIGB, POMGNT1, B4GALT1, UGGT2, GALNTL5, GALNT7, B4GALT2, A4GNT, B4GALT6, PIGZ, GLT8D2, B4GALT4, GCNT7, STT3A, UGGT1, B4GALNT3, PIGM, OGT, GBGT1, B3GNT7, B4GALT5, B4GALT3, B3GALT2, B3GALNT2, POGLUT1, STT3B, B4GALNT2, MGAT5B, B3GNT2, B3GALT1, FUT9, POFUT3, QTGAL, B3GNT4, B3GNT5, B3GNT8, B3GNT3, FUT7, B4GALNT4, B3GALT5, B3GLCT, ALG1L1P, FUT4, POFUT4, B3GNT6, GLT6D1, MGAT4D, B3GNT9, ALG1L2